Path2Models BMID000000142551: Fluorobenzoate degradation
Organism: Escherichia coli O104:H4 (strain 2009EL-2050)
2 reactions and 2 genes.
The model assigns no subsystems; reactions are grouped by the KEGG pathway of their KEGG reaction, so a group may be only a fragment of its pathway. Arrows are two-way because the pipeline did not curate directions.

1. 4-fluoromuconolactone lactonohydrolase, EC 3.1.1.45
   H2O + 4-Fluoromuconolactone <-> 2 H(+) + maleylacetate + fluoride  (intracellular)
   Genes: O3M_03955 or O3M_24625
   KEGG R08121

2. 5-fluoromuconolactone lactonohydrolase, EC 3.1.1.45
   H2O + 5-Fluoromuconolactone <-> 2 H(+) + maleylacetate + fluoride  (intracellular)
   Genes: O3M_03955 or O3M_24625
   KEGG R08120